De Novo Triacylglycerol Biosynthesis TG(24:0/22:2(13Z,16Z)/18:1(9Z)) (SMP0020454, PW021329)

Organism: Homo sapiens
Category: Metabolite Pathway / Metabolic

Summary:
A triglyceride (TG, triacylglycerol, TAG, or triacylglyceride) is an ester derived from glycerol and three fatty acids. Triglycerides are the main constituents of body fat in humans and other animals, as well as vegetable fat. They are also present in the blood to enable the bidirectional transference of adipose fat and blood glucose from the liver, and are a major component of human skin oils. (Wikipedia) De novo biosynthesis of triglycerides is also known as the phosphatidic acid pathway, and it is mainly associated with the liver and adipose tissue. All membrane-localized enzymes are coloured dark green in the image. First, dihydroxyacetone phosphate (or glycerone phosphate) from glycolysis is used by the cytosolic enzyme glycerol-3-phosphate dehydrogenase [NAD(+)] to synthesize sn-glycerol 3-phosphate. Second, the mitochondrial outer membrane enzyme glycerol-3-phosphate acyltransferase esterifies an acyl-group to the sn-1 position of sn-glycerol 3-phosphate to form 1-acyl-sn-glycerol 3-phosphate (lysophosphatidic acid or LPA). The next three steps are localized to the endoplasmic reticulum membrane. The enzyme 1-acyl-sn-glycerol-3-phosphate acyltransferase converts LPA into phosphatidic acid (1,2-diacyl-sn-glycerol 3-phosphate) by esterifying an acyl-group to the sn-2 position of the glycerol backbone. Next, magnesium-dependent phosphatidate phosphatase catalyzes the conversion of phosphatidic acid into diacylglycerol. Last, the enzyme diacylglycerol O-acyltransferase synthesizes triacylglycerol from diacylglycerol and a fatty acyl-CoA.

Reactions and transport:
1. NADH + Dihydroxyacetone phosphate + Hydrogen Ion => NAD + Glycerol 3-phosphate; enzyme: Glycerol-3-phosphate dehydrogenase [NAD(+)], cytoplasmic (GPD1)
2. Tetracosanoyl-CoA + Glycerol 3-phosphate => Coenzyme A + LPA(24:0/0:0); enzyme: Glycerol-3-phosphate acyltransferase 1, mitochondrial (GPAM)
3. LPA(24:0/0:0) + Docosadienoyl-CoA => Coenzyme A + PA(24:0/22:2(13Z,16Z)); enzyme: 1-acyl-sn-glycerol-3-phosphate acyltransferase alpha (AGPAT1)
4. Water + PA(24:0/22:2(13Z,16Z)) => DG(24:0/22:2(13Z,16Z)/0:0) + Phosphate; enzyme: Phosphatidate phosphatase LPIN1 (LPIN1)
5. Oleoyl-CoA + DG(24:0/22:2(13Z,16Z)/0:0) => Coenzyme A + TG(24:0/22:2(13Z,16Z)/18:1(9Z)); enzyme: Diacylglycerol O-acyltransferase 1 (DGAT1)

Linked pathways:
Glycolysis via Dihydroxyacetone phosphate

Proteins:
Glycerol-3-phosphate acyltransferase 1, mitochondrial (GPAM, Q9HCL2); Glycerol-3-phosphate dehydrogenase [NAD(+)], cytoplasmic (GPD1, P21695); 1-acyl-sn-glycerol-3-phosphate acyltransferase alpha (AGPAT1, Q99943); Diacylglycerol O-acyltransferase 1 (DGAT1, O75907); Phosphatidate phosphatase LPIN1 (LPIN1, Q14693)

Metabolites:
Coenzyme A; DG(24:0/22:2(13Z,16Z)/0:0); Dihydroxyacetone phosphate; Docosadienoyl-CoA; Glycerol 3-phosphate; Hydrogen Ion; LPA(24:0/0:0); NAD; NADH; Oleoyl-CoA; PA(24:0/22:2(13Z,16Z)); Phosphate; TG(24:0/22:2(13Z,16Z)/18:1(9Z)); Tetracosanoyl-CoA; Water

References:
PMID 18238778, PMID 21873652, PMID 16214399, PMID 8944226, PMID 24549054, PMID 7772607, PMID 14702039, PMID 17974005